Vitamin B6 metabolism in Gordonibacter pamelaeae
Subsystem of Gordonibacter_pamelaeae_7_10_1_bT_DSM_19378 (opencobra/cobratoolbox), a genome-scale metabolic model of Gordonibacter pamelaeae. It holds 8 reactions and 6 genes.

1. 4-hydroxythreonine-4-phosphate dehydrogenase
   H+ + 2-Amino-3-oxo-4-phosphonooxybutyrate -> CO2 + 3-Amino-2-oxopropyl phosphate  (cytosol)

2. Erythrose 4-phosphate dehydrogenase, EC 1.2.1.72
   H2O + NAD+ + D-Erythrose 4-phosphate <-> 2 H+ + NADH + 4-Phospho-D-erythronate  (cytosol)
   Genes: 657308.3.peg.86

3. Pyridoxine biosynthesis glutamine amidotransferase
   L-glutamine + Glyceraldehyde 3-phosphate + D-ribulose 5-phosphate(2-) -> H+ + 3 H2O + L-glutamate(1-) + phosphate + Pyridoxal 5'-phosphate  (cytosol)
   Genes: 657308.3.peg.2615 and 657308.3.peg.2616

4. O-Phospho-4-hydroxy-L-threonine:2-oxoglutarate aminotransferase, EC 2.6.1.52
   L-glutamate(1-) + 2-Oxo-3-hydroxy-4-phosphobutanoate <-> 2-Oxoglutarate + O-Phospho-4-hydroxy-L-threonine  (cytosol)
   Genes: 657308.3.peg.1982

5. 4-Hydroxy-L-threonine synthase, EC 4.2.3, 4.2.3.1
   H2O + O-Phospho-4-hydroxy-L-threonine -> 4-Hydroxy-L-threonine + phosphate  (cytosol)
   Genes: 657308.3.peg.1086

6. pyridoxamine kinase, EC 2.7.1.35
   ATP + Pyridoxamine -> H+ + ADP + Pyridoxamine 5'-phosphate  (cytosol)
   Genes: 657308.3.peg.771

7. pyridoxal kinase, EC 2.7.1.35
   ATP + Pyridoxal -> H+ + ADP + Pyridoxal 5'-phosphate  (cytosol)
   Genes: 657308.3.peg.771

8. pyridoxine kinase, EC 2.7.1.35
   ATP + Pyridoxine -> H+ + ADP + Pyridoxine 5'-phosphate  (cytosol)
   Genes: 657308.3.peg.771